consensus_com (YunliEricHsieh/IMIC): Reactions with no subsystem (part 131 of 162)
Organism: an organism or community that the file does not name
46886 reactions and 11786 genes.

37183. MNXR190896_c11
   MNXM1103104 + MNXM360 → MNXM1 + MNXM1104823 + MNXM411  (cytosol_11)
   Genes: HRD57_11500

37184. MNXR190894_c11
   MNXM1104207 + MNXM360 → MNXM1 + MNXM1103302 + MNXM411  (cytosol_11)
   Genes: HRD57_11500

37185. MNXR188539_c11
   H2O + MNXM1103718 → MNXM1 + MNXM9 + MNXM1102191  (cytosol_11)
   Genes: HRD57_05440

37186. MNXR146346_c11
   MNXM741334 + MNXM1103718 → H2O + MNXM729076 + MNXM360  (cytosol_11)
   Genes: HRD57_02625 or HRD57_04520 or (HRD57_02620 and HRD57_02625)

37187. MNXR95853_c11
   MNXM916 → H2O + MNXM911  (cytosol_11)
   Genes: none (spontaneous)

37188. MNXR104901_c11
   H2O + MNXM730135 → MNXM1 + MNXM1104899 + MNXM962  (cytosol_11)

37189. MNXR192042_c11
   H2O + MNXM448 → MNXM1105858 + MNXM1137670  (cytosol_11)
   Genes: HRD57_04900 or HRD57_04905

37190. MNXR146581_c11
   H2O + MNXM448 → MNXM9 + MNXM1106022  (cytosol_11)
   Genes: HRD57_12155

37191. MNXR173121_c11
   H2O + MNXM448 → MNXM1105856 + MNXM1105026  (cytosol_11)
   Genes: HRD57_04795 or HRD57_04900 or HRD57_04905

37192. MNXR190476_c11
   MNXM1104453 + MNXM1156 → MNXM11 + MNXM3196  (cytosol_11)
   Genes: HRD57_12950

37193. MNXR111796_c11
   MNXM1104453 + MNXM1413 → MNXM11 + MNXM6953  (cytosol_11)
   Genes: HRD57_12950

37194. MNXR146535_c11
   MNXM1104453 + MNXM740930 → MNXM11 + MNXM5574  (cytosol_11)
   Genes: HRD57_12950

37195. MNXR152886_c11_r
   MNXM1104453 + MNXM736127 → MNXM1 + MNXM11 + MNXM1103365  (cytosol_11)
   Genes: HRD57_05510

37196. MNXR145906_c11
   MNXM741334 + MNXM1104555 → MNXM1 + MNXM726339 + MNXM1103458 + MNXM729079  (cytosol_11)
   Genes: HRD57_08820 and HRD57_07890 and HRD57_11100

37197. MNXR188613_c11_r
   H2O + MNXM1104555 → 2 MNXM1 + MNXM58 + MNXM1103458  (cytosol_11)

37198. MNXR146751_c11_r
   MNXM731281 → MNXM169454  (cytosol_11)
   Genes: HRD57_10675

37199. MNXR150153_c11
   H2O + MNXM728540 → MNXM1 + MNXM740696 + MNXM750  (cytosol_11)

37200. MNXR150158_c11
   H2O + MNXM728548 → MNXM1 + MNXM314 + MNXM740696  (cytosol_11)

37201. MNXR188247_c11_r
   MNXM1104518 → H2O + MNXM1101868  (cytosol_11)

37202. MNXR99850_c11_r
   MNXM405 → MNXM1453  (cytosol_11)

37203. MNXR159748_c11
   MNXM1093418 → MNXM1093417  (cytosol_11)
   Genes: HRD57_11215

37204. MNXR146294_c11
   MNXM731817 → MNXM123 + MNXM1108056  (cytosol_11)
   Genes: HRD57_11895

37205. MNXR100341_c11
   MNXM2178 + MNXM222 → MNXM69 + MNXM558  (cytosol_11)
   Genes: HRD57_12430

37206. MNXR104300_c11
   H2O + MNXM729177 → MNXM25 + MNXM644  (cytosol_11)
   Genes: HRD57_11210 or HRD57_04860

37207. MNXR140386_c11
   MNXM421 + MNXM728662 → H2O + MNXM722728  (cytosol_11)

37208. MNXR100339_c11
   MNXM232 + MNXM222 → MNXM69 + MNXM191  (cytosol_11)
   Genes: HRD57_12430

37209. MNXR100340_c11
   MNXM509 + MNXM222 → MNXM69 + MNXM223  (cytosol_11)
   Genes: HRD57_04760 or HRD57_12430

37210. MNXR102247_c11
   H2O + MNXM829 → MNXM1 + MNXM716  (cytosol_11)

37211. MNXR152193_c11
   MNXM1105731 + MNXM737825 → H2O + MNXM88338  (cytosol_11)
   Genes: HRD57_07325

37212. MNXR152195_c11
   MNXM1105731 + MNXM730139 → H2O + MNXM87121  (cytosol_11)
   Genes: HRD57_07325

37213. MNXR95693_c11_r
   MNXM1105731 → MNXM1105732  (cytosol_11)
   Genes: HRD57_02840 or HRD57_11440

37214. MNXR145563_c11_r
   MNXM1105731 + MNXM738656 → H2O + MNXM741013  (cytosol_11)
   Genes: HRD57_07325

37215. MNXR145563_c11
   H2O + MNXM741013 → MNXM1105731 + MNXM738656  (cytosol_11)
   Genes: HRD57_07325

37216. MNXR152197_c11_r
   MNXM1105731 + MNXM741018 → H2O + MNXM738656  (cytosol_11)
   Genes: HRD57_07325

37217. MNXR152197_c11
   H2O + MNXM738656 → MNXM1105731 + MNXM741018  (cytosol_11)
   Genes: HRD57_07325

37218. MNXR152199_c11_r
   MNXM1105731 + MNXM741015 → H2O + MNXM738662  (cytosol_11)
   Genes: HRD57_07325

37219. MNXR152199_c11
   H2O + MNXM738662 → MNXM1105731 + MNXM741015  (cytosol_11)
   Genes: HRD57_07325

37220. MNXR100796_c11_r
   MNXM132 → MNXM83  (cytosol_11)
   Genes: HRD57_11385

37221. MNXR146120_c11
   H2O + MNXM728132 → MNXM1 + MNXM11 + MNXM729421  (cytosol_11)

37222. MNXR146118_c11
   H2O + MNXM729421 → MNXM1397  (cytosol_11)

37223. MNXR103169_c11
   MNXM1397 → MNXM1408  (cytosol_11)

37224. MNXR103169_c11_r
   MNXM1408 → MNXM1397  (cytosol_11)

37225. MNXR135812_e11
   Iron (Fe3+) + Enterochelin → Fe-enterochlin  (extracellular space)

37226. MNXR135812_e3
   Iron (Fe3+) + Enterochelin → Fe-enterochlin  (extracellular space)

37227. Phenethylamine pqq  oxidoreductase  deaminating
   Pyrroloquinoline-quinone + Phenethylamine + H2O → Phenylacetaldehyde + Ammonium + Reduced pyrroloquinoline-quinone  (extracellular space)
   Genes: HLV40_RS13265

37228. MNXR95731_e1
   Ethanol + Pyrroloquinoline-quinone → Acetaldehyde + Reduced pyrroloquinoline-quinone  (extracellular space)
   Genes: HLX43_06905

37229. MNXR95731_e10
   Ethanol + Pyrroloquinoline-quinone → Acetaldehyde + Reduced pyrroloquinoline-quinone  (extracellular space)

37230. MNXR160493_e9
   Pyrroloquinoline-quinone + Phenethylamine + H2O → Phenylacetaldehyde + Ammonium + Reduced pyrroloquinoline-quinone  (extracellular space)

37231. MNXR160493_e6
   Pyrroloquinoline-quinone + Phenethylamine + H2O → Phenylacetaldehyde + Ammonium + Reduced pyrroloquinoline-quinone  (extracellular space)

37232. MNXR95731_e5
   Ethanol + Pyrroloquinoline-quinone → Acetaldehyde + Reduced pyrroloquinoline-quinone  (extracellular space)

37233. MNXR95731_e8
   Ethanol + Pyrroloquinoline-quinone → Acetaldehyde + Reduced pyrroloquinoline-quinone  (extracellular space)
   Genes: HLX50_18965

37234. MNXR157856_e8
   H+ + Pyrroloquinoline-quinone + MNXM1093065 → Reduced pyrroloquinoline-quinone + MNXM734590  (extracellular space)
   Genes: HLX50_18950 or HLX50_18965

37235. MNXR160494_e8
   H+ + Phenylethyl alcohol + Pyrroloquinoline-quinone → Phenylacetaldehyde + Reduced pyrroloquinoline-quinone  (extracellular space)
   Genes: HLX50_18950 or HLX50_18965

37236. MNXR160493_e12
   Pyrroloquinoline-quinone + Phenethylamine + H2O → Phenylacetaldehyde + Ammonium + Reduced pyrroloquinoline-quinone  (extracellular space)
   Genes: HLV32_RS03630

37237. MNXR95731_e14
   Ethanol + Pyrroloquinoline-quinone → Acetaldehyde + Reduced pyrroloquinoline-quinone  (extracellular space)

37238. MNXR95731_e4
   Ethanol + Pyrroloquinoline-quinone → Acetaldehyde + Reduced pyrroloquinoline-quinone  (extracellular space)

37239. MNXR95731_e3
   Ethanol + Pyrroloquinoline-quinone → Acetaldehyde + Reduced pyrroloquinoline-quinone  (extracellular space)

37240. Ferroxidase
   4 H+ + 4 Fe2+ + O2 → 4 Iron (Fe3+) + 2 H2O  (extracellular space)

37241. MNXR99561_e1
   4 H+ + 4 Fe2+ + O2 → 4 Iron (Fe3+) + 2 H2O  (extracellular space)
   Genes: none (spontaneous)

37242. MNXR162682_e1
   Fe2+ + MNXM1105063 → MNXM1093257  (extracellular space)
   Genes: HLX43_03875

37243. MNXR162682_e1_r
   MNXM1093257 → Fe2+ + MNXM1105063  (extracellular space)
   Genes: HLX43_03875

37244. MNXR162682_e10
   Fe2+ + MNXM1105063 → MNXM1093257  (extracellular space)
   Genes: HLX51_03650 and HLX51_05590 and HLX51_11545

37245. MNXR162682_e10_r
   MNXM1093257 → Fe2+ + MNXM1105063  (extracellular space)
   Genes: HLX51_03650 and HLX51_05590 and HLX51_11545

37246. MNXR162682_e7
   Fe2+ + MNXM1105063 → MNXM1093257  (extracellular space)
   Genes: HLX49_RS03290

37247. MNXR162682_e7_r
   MNXM1093257 → Fe2+ + MNXM1105063  (extracellular space)
   Genes: HLX49_RS03290

37248. MNXR162682_e2
   Fe2+ + MNXM1105063 → MNXM1093257  (extracellular space)
   Genes: HLX44_RS12445

37249. MNXR162682_e2_r
   MNXM1093257 → Fe2+ + MNXM1105063  (extracellular space)
   Genes: HLX44_RS12445

37250. MNXR162682_e6
   Fe2+ + MNXM1105063 → MNXM1093257  (extracellular space)
   Genes: HLX48_RS00500

37251. MNXR162682_e6_r
   MNXM1093257 → Fe2+ + MNXM1105063  (extracellular space)
   Genes: HLX48_RS00500

37252. MNXR162682_e5
   Fe2+ + MNXM1105063 → MNXM1093257  (extracellular space)
   Genes: HLX47_RS01030

37253. MNXR162682_e5_r
   MNXM1093257 → Fe2+ + MNXM1105063  (extracellular space)
   Genes: HLX47_RS01030

37254. MNXR162682_e8
   Fe2+ + MNXM1105063 → MNXM1093257  (extracellular space)
   Genes: HLX50_19265

37255. MNXR162682_e8_r
   MNXM1093257 → Fe2+ + MNXM1105063  (extracellular space)
   Genes: HLX50_19265

37256. MNXR162682_e12
   Fe2+ + MNXM1105063 → MNXM1093257  (extracellular space)
   Genes: HLV32_RS11725

37257. MNXR162682_e12_r
   MNXM1093257 → Fe2+ + MNXM1105063  (extracellular space)
   Genes: HLV32_RS11725

37258. MNXR162682_e14
   Fe2+ + MNXM1105063 → MNXM1093257  (extracellular space)
   Genes: HLV39_RS08820

37259. MNXR162682_e14_r
   MNXM1093257 → Fe2+ + MNXM1105063  (extracellular space)
   Genes: HLV39_RS08820

37260. MNXR162682_e4
   Fe2+ + MNXM1105063 → MNXM1093257  (extracellular space)
   Genes: HLX46_RS02110 and HLX46_RS07355

37261. MNXR162682_e4_r
   MNXM1093257 → Fe2+ + MNXM1105063  (extracellular space)
   Genes: HLX46_RS02110 and HLX46_RS07355

37262. MNXR162682_e11
   Fe2+ + MNXM1105063 → MNXM1093257  (extracellular space)
   Genes: HRD57_09050

37263. MNXR162682_e11_r
   MNXM1093257 → Fe2+ + MNXM1105063  (extracellular space)
   Genes: HRD57_09050

37264. MNXR162682_e3
   Fe2+ + MNXM1105063 → MNXM1093257  (extracellular space)
   Genes: HLX45_15050

37265. MNXR162682_e3_r
   MNXM1093257 → Fe2+ + MNXM1105063  (extracellular space)
   Genes: HLX45_15050

37266. MNXR162686_e1
   Fe2+ + MNXM1094149 → MNXM1093258  (extracellular space)
   Genes: HLX43_08300 or HLX43_08540

37267. MNXR162686_e1_r
   MNXM1093258 → Fe2+ + MNXM1094149  (extracellular space)
   Genes: HLX43_00890

37268. MNXR162686_e10
   Fe2+ + MNXM1094149 → MNXM1093258  (extracellular space)
   Genes: HLX51_03650 and HLX51_05590 and HLX51_11545

37269. MNXR162686_e10_r
   MNXM1093258 → Fe2+ + MNXM1094149  (extracellular space)
   Genes: HLX51_03650 and HLX51_05590 and HLX51_11545

37270. MNXR162686_e7
   Fe2+ + MNXM1094149 → MNXM1093258  (extracellular space)
   Genes: HLX49_RS03290

37271. MNXR162686_e7_r
   MNXM1093258 → Fe2+ + MNXM1094149  (extracellular space)
   Genes: HLX49_RS03290

37272. MNXR162686_e2
   Fe2+ + MNXM1094149 → MNXM1093258  (extracellular space)
   Genes: HLX44_RS12445

37273. MNXR162686_e2_r
   MNXM1093258 → Fe2+ + MNXM1094149  (extracellular space)
   Genes: HLX44_RS12445

37274. MNXR162686_e6
   Fe2+ + MNXM1094149 → MNXM1093258  (extracellular space)
   Genes: HLX48_RS00500

37275. MNXR162686_e6_r
   MNXM1093258 → Fe2+ + MNXM1094149  (extracellular space)
   Genes: HLX48_RS00500

37276. MNXR162686_e5
   Fe2+ + MNXM1094149 → MNXM1093258  (extracellular space)
   Genes: HLX47_RS01030

37277. MNXR162686_e5_r
   MNXM1093258 → Fe2+ + MNXM1094149  (extracellular space)
   Genes: HLX47_RS01030

37278. MNXR162686_e8
   Fe2+ + MNXM1094149 → MNXM1093258  (extracellular space)
   Genes: HLX50_19265

37279. MNXR162686_e8_r
   MNXM1093258 → Fe2+ + MNXM1094149  (extracellular space)
   Genes: HLX50_19265

37280. MNXR162686_e12
   Fe2+ + MNXM1094149 → MNXM1093258  (extracellular space)
   Genes: HLV32_RS11725

37281. MNXR162686_e12_r
   MNXM1093258 → Fe2+ + MNXM1094149  (extracellular space)
   Genes: HLV32_RS11725

37282. MNXR162686_e14
   Fe2+ + MNXM1094149 → MNXM1093258  (extracellular space)
   Genes: HLV39_RS08820

37283. MNXR162686_e14_r
   MNXM1093258 → Fe2+ + MNXM1094149  (extracellular space)
   Genes: HLV39_RS08820

37284. MNXR162686_e4
   Fe2+ + MNXM1094149 → MNXM1093258  (extracellular space)
   Genes: HLX46_RS02110 and HLX46_RS07355

37285. MNXR162686_e4_r
   MNXM1093258 → Fe2+ + MNXM1094149  (extracellular space)
   Genes: HLX46_RS02110 and HLX46_RS07355

37286. MNXR162686_e11
   Fe2+ + MNXM1094149 → MNXM1093258  (extracellular space)
   Genes: HRD57_09050

37287. MNXR162686_e11_r
   MNXM1093258 → Fe2+ + MNXM1094149  (extracellular space)
   Genes: HRD57_09050

37288. MNXR162686_e3
   Fe2+ + MNXM1094149 → MNXM1093258  (extracellular space)
   Genes: HLX45_15050

37289. MNXR162686_e3_r
   MNXM1093258 → Fe2+ + MNXM1094149  (extracellular space)
   Genes: HLX45_15050

37290. MNXR99561_e7
   4 H+ + 4 Fe2+ + O2 → 4 Iron (Fe3+) + 2 H2O  (extracellular space)

37291. MNXR99561_e2
   4 H+ + 4 Fe2+ + O2 → 4 Iron (Fe3+) + 2 H2O  (extracellular space)
   Genes: HLX44_RS13505

37292. MNXR99561_e9
   4 H+ + 4 Fe2+ + O2 → 4 Iron (Fe3+) + 2 H2O  (extracellular space)
   Genes: none (spontaneous)

37293. MNXR99561_e6
   4 H+ + 4 Fe2+ + O2 → 4 Iron (Fe3+) + 2 H2O  (extracellular space)
   Genes: HLX48_RS11180

37294. MNXR99561_e8
   4 H+ + 4 Fe2+ + O2 → 4 Iron (Fe3+) + 2 H2O  (extracellular space)
   Genes: HLX50_06680 or HLX50_16680

37295. MNXR99561_e14
   4 H+ + 4 Fe2+ + O2 → 4 Iron (Fe3+) + 2 H2O  (extracellular space)
   Genes: HLV39_RS11750 or HLV39_RS14915

37296. MNXR99561_e4
   4 H+ + 4 Fe2+ + O2 → 4 Iron (Fe3+) + 2 H2O  (extracellular space)

37297. MNXR99561_e11
   4 H+ + 4 Fe2+ + O2 → 4 Iron (Fe3+) + 2 H2O  (extracellular space)

37298. MNXR162428_e2
   MNXM1094076 → Pyoverdine P putida specific  (extracellular space)

37299. MNXR162428_e8
   MNXM1094076 → Pyoverdine P putida specific  (extracellular space)

37300. MNXR143330_c7
   H2O + MNXM1108339 → MNXM1105810 + MNXM1103964  (cytosol_7)
   Genes: HLX49_RS00055

37301. MNXR190480_c7
   H2O + MNXM3356 → MNXM1855 + MNXM1105858  (cytosol_7)
   Genes: HLX49_RS04360

37302. MNXR189862_c7
   H2O + MNXM1104180 → MNXM1137670 + MNXM1105810  (cytosol_7)
   Genes: HLX49_RS03750

37303. MNXR146667_e7
   H2O + MNXM1137672 → H+ + Phosphate + MNXM733031  (extracellular space)
   Genes: HLX49_RS07750

37304. MNXR190172_c7
   H2O + MNXM1106005 → 2 MNXM1105935  (cytosol_7)
   Genes: HLX49_RS13110

37305. MNXR146825_c7
   H2O + MNXM726888 → 2 MNXM1105026  (cytosol_7)
   Genes: HLX49_RS07940

37306. MNXR151542_c7
   H2O + MNXM726888 → 2 MNXM1137670  (cytosol_7)
   Genes: HLX49_RS07940

37307. MNXR95815_c7
   H2O + MNXM4428 → MNXM26 + MNXM729302  (cytosol_7)
   Genes: HLX49_RS02525

37308. MNXR146419_c7
   H2O + MNXM1104180 → MNXM1137670 + MNXM729613  (cytosol_7)
   Genes: HLX49_RS00055 or HLX49_RS04330

37309. MNXR189729_c7
   H2O + MNXM2063 → MNXM9 + MNXM1105941  (cytosol_7)
   Genes: HLX49_RS16485

37310. MNXR195409_c7
   H2O + MNXM1137716 → MNXM9 + MNXM1105941  (cytosol_7)
   Genes: HLX49_RS16485

37311. MNXR99706_c7
   H2O + MNXM739483 → MNXM1 + MNXM729595 + MNXM737340  (cytosol_7)
   Genes: HLX49_RS02960

37312. MNXR126095_c7
   H2O + MNXM892 → 2 MNXM1 + MNXM9 + MNXM727604  (cytosol_7)

37313. MNXR139050_c7
   MNXM341 → H2O + MNXM440  (cytosol_7)
   Genes: HLX49_RS00185

37314. MNXR107063_c7
   H2O + MNXM1819 → MNXM729302 + MNXM331  (cytosol_7)
   Genes: HLX49_RS02435 and HLX49_RS05955 and HLX49_RS10685 and HLX49_RS14355

37315. MNXR189045_c7
   H2O + MNXM1106813 → MNXM9 + MNXM1104434  (cytosol_7)
   Genes: HLX49_RS01645

37316. MNXR132724_c7
   H2O + MNXM1104434 → MNXM1137670 + MNXM1108176  (cytosol_7)
   Genes: HLX49_RS01645

37317. MNXR189695_c7
   H2O + MNXM1104434 → MNXM1105027 + MNXM1108176  (cytosol_7)
   Genes: HLX49_RS01645

37318. MNXR173466_c7
   H2O + MNXM1104434 → MNXM112 + MNXM1105027  (cytosol_7)
   Genes: HLX49_RS01645

37319. MNXR173471_c7
   H2O + MNXM1104434 → MNXM112 + MNXM1105026  (cytosol_7)
   Genes: HLX49_RS01645

37320. MNXR147436_c7
   H2O + MNXM1104151 → MNXM1 + MNXM9 + MNXM1106046  (cytosol_7)
   Genes: HLX49_RS00915

37321. MNXR147661_c7
   MNXM732477 → H2O + MNXM727325  (cytosol_7)
   Genes: HLX49_RS00185

37322. MNXR147685_c7
   MNXM1836 → H2O + MNXM727325  (cytosol_7)
   Genes: HLX49_RS00185

37323. MNXR147715_c7
   H2O + MNXM733301 → MNXM1 + MNXM9 + MNXM731946  (cytosol_7)
   Genes: HLX49_RS00915

37324. MNXR100656_c7
   H2O + MNXM728564 → MNXM1 + MNXM1105732 + MNXM734792  (cytosol_7)
   Genes: HLX49_RS06030

37325. MNXR103265_c7
   H2O + MNXM4752 → MNXM9 + MNXM694  (cytosol_7)
   Genes: HLX49_RS00915 or HLX49_RS15680

37326. MNXR105353_c7
   H2O + MNXM3867 → MNXM9 + MNXM526  (cytosol_7)

37327. MNXR99957_c7
   MNXM1734 → H2O + MNXM1627  (cytosol_7)
   Genes: HLX49_RS00185

37328. MNXR102070_c7
   2 H2O + MNXM1746 → MNXM729302 + MNXM383  (cytosol_7)
   Genes: HLX49_RS08170

37329. MNXR154639_c7
   H2O + MNXM2239 → MNXM729302 + MNXM383  (cytosol_7)
   Genes: HLX49_RS02525

37330. MNXR148076_c7
   H2O + MNXM1106813 → MNXM1103987 + MNXM1105026  (cytosol_7)
   Genes: HLX49_RS00980 or HLX49_RS07475

37331. MNXR148588_c7
   H2O + MNXM1104521 → MNXM1105934 + MNXM729462  (cytosol_7)
   Genes: HLX49_RS13110

37332. MNXR148694_c7
   MNXM737025 → H2O + MNXM957  (cytosol_7)
   Genes: HLX49_RS14020

37333. MNXR134452_c7
   H2O + MNXM730671 → MNXM737787 + MNXM1107922  (cytosol_7)
   Genes: HLX49_RS00245

37334. MNXR148978_c7
   H2O + MNXM734902 → MNXM1105026 + MNXM1103441  (cytosol_7)
   Genes: HLX49_RS01645

37335. MNXR190732_c7
   H2O + MNXM1103327 → MNXM1137670 + MNXM1107777  (cytosol_7)
   Genes: HLX49_RS07940

37336. MNXR149128_c7
   H2O + MNXM1104127 → MNXM1108176 + MNXM1104129  (cytosol_7)
   Genes: HLX49_RS01645

37337. MNXR148201_c7
   H2O + MNXM1104129 → MNXM732114 + MNXM1105934  (cytosol_7)
   Genes: HLX49_RS13110

37338. MNXR134360_c7
   H2O + MNXM732114 → MNXM112 + MNXM728861  (cytosol_7)
   Genes: HLX49_RS01645

37339. MNXR148116_c7
   H2O + MNXM732114 → MNXM1108176 + MNXM728861  (cytosol_7)
   Genes: HLX49_RS01645

37340. MNXR173333_c7
   H2O + MNXM732114 → MNXM1108175 + MNXM728861  (cytosol_7)
   Genes: HLX49_RS01645

37341. MNXR173336_c7
   H2O + MNXM1104129 → MNXM732114 + MNXM2543  (cytosol_7)
   Genes: HLX49_RS13110

37342. MNXR109345_c7
   H2O + MNXM3356 → MNXM1855 + MNXM1105856  (cytosol_7)
   Genes: HLX49_RS00980 or HLX49_RS07475 or HLX49_RS12500

37343. MNXR149162_c7
   H2O + MNXM733643 → MNXM1104432 + MNXM1106995  (cytosol_7)
   Genes: HLX49_RS13105

37344. MNXR145403_c7
   H2O + MNXM1104432 → MNXM1137670 + MNXM1108175  (cytosol_7)
   Genes: HLX49_RS01645 or HLX49_RS07940

37345. MNXR191991_c7
   MNXM1107905 → MNXM13 + MNXM1106156  (cytosol_7)
   Genes: HLX49_RS07780

37346. MNXR95816_c7
   H2O + MNXM3208 → MNXM729302 + MNXM728199  (cytosol_7)
   Genes: HLX49_RS02525

37347. MNXR109682_c7
   H2O + MNXM1545 → MNXM729302 + MNXM1122  (cytosol_7)
   Genes: HLX49_RS02525

37348. MNXR109702_c7
   H2O + MNXM1092627 → MNXM729302 + MNXM217  (cytosol_7)
   Genes: HLX49_RS02525

37349. MNXR109703_c7
   2 H2O + MNXM3919 → MNXM729302 + MNXM217  (cytosol_7)
   Genes: HLX49_RS08170

37350. MNXR110696_c7
   H2O + MNXM1101175 → MNXM2023  (cytosol_7)
   Genes: HLX49_RS12220

37351. MNXR125932_c7
   H2O + MNXM1104465 → 2 MNXM1 + MNXM727276 + MNXM738432  (cytosol_7)
   Genes: HLX49_RS00855 or HLX49_RS05975

37352. MNXR149859_c7
   H2O + MNXM737914 → MNXM1 + MNXM9 + MNXM730849  (cytosol_7)
   Genes: HLX49_RS16485

37353. MNXR106363_c7
   H2O + MNXM7311 → 2 MNXM95327  (cytosol_7)
   Genes: HLX49_RS15980

37354. MNXR135237_c7
   H2O + MNXM731053 → MNXM1137670 + MNXM162349  (cytosol_7)
   Genes: HLX49_RS07940

37355. MNXR148454_c7
   H2O + MNXM731274 → MNXM729302 + MNXM739620  (cytosol_7)
   Genes: HLX49_RS02525

37356. MNXR135277_c7
   H2O + MNXM734337 → MNXM741173 + MNXM726751  (cytosol_7)
   Genes: HLX49_RS04190

37357. MNXR149043_c7
   H2O + MNXM7214 → MNXM1137670 + MNXM728224  (cytosol_7)
   Genes: HLX49_RS07940

37358. MNXR149878_c7
   H2O + MNXM147018 → MNXM9 + MNXM1105941  (cytosol_7)
   Genes: HLX49_RS16485

37359. MNXR189594_c7
   H2O + MNXM5970 → MNXM1104679 + MNXM88342  (cytosol_7)

37360. MNXR188754_c7
   H2O + MNXM1103962 → 2 MNXM1 + MNXM727276 + MNXM2976  (cytosol_7)

37361. MNXR153474_c7
   H2O + MNXM735506 → 2 MNXM1 + MNXM727276 + MNXM1108069  (cytosol_7)

37362. MNXR153479_c7
   H2O + MNXM741812 → 2 MNXM1 + MNXM727276 + MNXM1108303  (cytosol_7)

37363. MNXR191312_c7
   H2O + MNXM1105681 → 2 MNXM1 + MNXM727276 + MNXM727959  (cytosol_7)

37364. MNXR190990_c7
   H2O + MNXM1104071 → 2 MNXM1 + MNXM727276 + MNXM3995  (cytosol_7)

37365. MNXR189199_c7
   H2O + MNXM1104037 → 2 MNXM1 + MNXM727276 + MNXM5607  (cytosol_7)

37366. MNXR146771_c7
   H2O + MNXM1104493 → 2 MNXM1 + MNXM727276 + MNXM1107770  (cytosol_7)

37367. MNXR111800_c7
   H2O + MNXM6129 → MNXM1 + MNXM11 + MNXM3196  (cytosol_7)
   Genes: HLX49_RS15980

37368. MNXR142453_c7
   MNXM77048 + 2 MNXM8977 → 2 MNXM1 + MNXM723084 + 2 MNXM9034  (cytosol_7)
   Genes: HLX49_RS14895

37369. MNXR111784_c7
   H2O + MNXM8368 → MNXM13 + MNXM6115 + MNXM12601  (cytosol_7)
   Genes: HLX49_RS07075

37370. MNXR111954_c7
   2 MNXM8977 + MNXM6387 → 2 MNXM1 + 2 MNXM9034 + MNXM732531  (cytosol_7)
   Genes: HLX49_RS14895

37371. MNXR149861_c7
   H2O + MNXM727062 → MNXM1 + MNXM9 + MNXM89612  (cytosol_7)
   Genes: HLX49_RS14005

37372. MNXR173074_c7
   H2O + MNXM1106005 → 2 MNXM2138  (cytosol_7)
   Genes: HLX49_RS13110

37373. MNXR146826_c7
   H2O + MNXM726890 → 2 MNXM1105026  (cytosol_7)
   Genes: HLX49_RS07940

37374. MNXR173093_c7
   H2O + MNXM726889 → 2 MNXM1105027  (cytosol_7)
   Genes: HLX49_RS07940

37375. MNXR173117_c7
   H2O + MNXM1104180 → MNXM1105026 + MNXM729613  (cytosol_7)
   Genes: HLX49_RS04330

37376. MNXR173118_c7
   H2O + MNXM1104180 → MNXM1105027 + MNXM729613  (cytosol_7)
   Genes: HLX49_RS04330

37377. MNXR146364_c7
   H2O + MNXM1104180 → MNXM1105810 + MNXM1105027  (cytosol_7)
   Genes: HLX49_RS00055

37378. MNXR173123_c7
   H2O + MNXM1107797 → MNXM1105856 + MNXM1105026  (cytosol_7)
   Genes: HLX49_RS00980 or HLX49_RS07475 or HLX49_RS12500

37379. MNXR173247_c7
   H2O + MNXM1104151 → MNXM1 + MNXM9 + MNXM1106048  (cytosol_7)
   Genes: HLX49_RS00915

37380. MNXR144134_c7
   H2O + MNXM1104151 → MNXM1 + MNXM9 + MNXM1106047  (cytosol_7)
   Genes: HLX49_RS00915

37381. MNXR169131_c7
   H2O + MNXM1104521 → MNXM729462 + MNXM2543  (cytosol_7)
   Genes: HLX49_RS13110

37382. MNXR173405_c7
   H2O + MNXM7214 → MNXM1105026 + MNXM728224  (cytosol_7)
   Genes: HLX49_RS07940

37383. MNXR173406_c7
   H2O + MNXM7214 → MNXM1105027 + MNXM728224  (cytosol_7)
   Genes: HLX49_RS07940

37384. MNXR166700_c7
   H2O + MNXM1103327 → MNXM1105026 + MNXM1107777  (cytosol_7)
   Genes: HLX49_RS07940

37385. MNXR173408_c7
   H2O + MNXM1103327 → MNXM1105027 + MNXM1107777  (cytosol_7)
   Genes: HLX49_RS07940

37386. MNXR173413_c7
   H2O + MNXM1104127 → MNXM112 + MNXM1104129  (cytosol_7)
   Genes: HLX49_RS01645

37387. MNXR190381_c7
   H2O + MNXM1104127 → MNXM1108175 + MNXM1104129  (cytosol_7)
   Genes: HLX49_RS01645

37388. MNXR173423_c7
   H2O + MNXM733643 → MNXM1106995 + MNXM734837  (cytosol_7)
   Genes: HLX49_RS13105

37389. MNXR166555_c7
   H2O + MNXM734837 → MNXM112 + MNXM1105026  (cytosol_7)
   Genes: HLX49_RS01645

37390. MNXR180961_c7
   H2O + MNXM734837 → MNXM1137670 + MNXM1108176  (cytosol_7)
   Genes: HLX49_RS01645

37391. MNXR173460_c7
   H2O + MNXM94643 → MNXM1105026  (cytosol_7)
   Genes: HLX49_RS07940

37392. MNXR149860_c7
   H2O + MNXM727061 → MNXM9 + MNXM89612  (cytosol_7)
   Genes: HLX49_RS14005

37393. MNXR118016_c7
   H2O + MNXM74779 → MNXM9 + MNXM73875  (cytosol_7)

37394. MNXR116605_c7
   H2O + MNXM19501 → MNXM1 + MNXM9 + MNXM1105941  (cytosol_7)
   Genes: HLX49_RS16485

37395. MNXR116606_c7
   H2O + MNXM6056 → MNXM9 + MNXM1105941  (cytosol_7)
   Genes: HLX49_RS16485

37396. MNXR122463_c7
   H2O + MNXM11529 → MNXM9 + MNXM1108092  (cytosol_7)

37397. MNXR182088_c7
   H2O + MNXM739998 → MNXM9 + MNXM737493  (cytosol_7)

37398. MNXR182089_c7
   H2O + MNXM734045 → MNXM9 + MNXM734042  (cytosol_7)

37399. MNXR182090_c7
   H2O + MNXM1108462 → MNXM9 + MNXM739992  (cytosol_7)

37400. MNXR182411_c7
   2 MNXM8977 + MNXM680680 → 4 MNXM1 + 2 MNXM9034 + MNXM732531  (cytosol_7)
   Genes: HLX49_RS14895

37401. MNXR119576_c7
   MNXM1100579 + MNXM114455 → MNXM11 + MNXM1100527  (cytosol_7)
   Genes: HLX49_RS05565

37402. rxn90004_c7
   H2O + MNXM733643 → beta-Lactose-e0 + Lacto-N-biose-e0  (extracellular space)
   Genes: HLX49_RS13105

37403. rxn90034_c7
   6 H2O + cpd90008 → 6 Maltose + D-Glucose  (extracellular space)
   Genes: HLX49_RS00725 or HLX49_RS03750

37404. rxn90112_c7
   499 H2O + cpd90020 → 500 D-Glucose  (extracellular space)
   Genes: HLX49_RS07940

37405. MNXR110387_c7
   MNXM1805 → MNXM13 + MNXM114184  (cytosol_7)

37406. MNXR145630_c7
   H2O + MNXM1107787 → 2 MNXM1137670  (cytosol_7)
   Genes: HLX49_RS03750

37407. MNXR94724_c7
   H2O + MNXM3148 → MNXM1 + MNXM2182  (cytosol_7)
   Genes: HLX49_RS12730

37408. MNXR191116_c7
   H2O + MNXM731697 → MNXM9 + MNXM1107955  (cytosol_7)
   Genes: HLX49_RS13930

37409. MNXR95853_c7
   MNXM916 → H2O + MNXM1 + MNXM911  (cytosol_7)

37410. MNXR123348_c7
   H2O + MNXM729872 → MNXM1105732 + MNXM1106761  (cytosol_7)
   Genes: HLX49_RS07230 or HLX49_RS00065

37411. MNXR190422_c7
   H2O + MNXM3150 → MNXM1 + MNXM1102189  (cytosol_7)
   Genes: HLX49_RS12730

37412. MNXR108820_c7
   MNXM1873 → H2O + MNXM1 + MNXM480  (cytosol_7)

37413. MNXR135887_c7
   H2O + MNXM146502 → MNXM1 + MNXM1106891 + MNXM83847  (cytosol_7)
   Genes: HLX49_RS07085

37414. MNXR110012_c7
   H2O + MNXM1137 → MNXM1 + MNXM13 + MNXM114184  (cytosol_7)

37415. MNXR106766_c7
   H2O + MNXM1106687 → MNXM1 + MNXM1104823 + MNXM1101474  (cytosol_7)
   Genes: HLX49_RS10260

37416. MNXR135882_c7
   H2O + MNXM146497 → MNXM1 + MNXM734941 + MNXM83847  (cytosol_7)
   Genes: HLX49_RS07085

37417. MNXR146201_c7
   MNXM728213 → H2O + MNXM555  (cytosol_7)

37418. MNXR190420_c7
   H2O + MNXM2598 → MNXM1 + MNXM1102173  (cytosol_7)
   Genes: HLX49_RS12730

37419. MNXR152593_c7
   H2O + MNXM733912 → MNXM1 + MNXM2183  (cytosol_7)
   Genes: HLX49_RS12730

37420. MNXR135863_c7
   H2O + MNXM5490 → 2 MNXM1 + MNXM66 + MNXM83847  (cytosol_7)
   Genes: HLX49_RS07085

37421. MNXR134600_c7
   H2O + MNXM1137 → MNXM1 + MNXM13 + MNXM738834  (cytosol_7)

37422. MNXR154116_c2
   H2O + MNXM728642 → 2 MNXM1 + MNXM1105858 + MNXM1137670  (cytosol_2)
   Genes: HLX44_RS16945

37423. MNXR95153_c2
   MNXM733515 → MNXM1093344  (cytosol_2)
   Genes: HLX44_RS13390

37424. MNXR190490_c2
   H2O + MNXM2806 → MNXM1105858 + MNXM376  (cytosol_2)
   Genes: HLX44_RS10885 or HLX44_RS11395 or HLX44_RS16945

37425. MNXR152899_c2
   H2O + MNXM739017 → MNXM1105731 + MNXM63489  (cytosol_2)
   Genes: HLX44_RS03005

37426. MNXR152895_c2
   H2O + MNXM63489 → MNXM1105935 + MNXM734072  (cytosol_2)

37427. MNXR152961_c2
   H2O + MNXM734072 → MNXM1107671 + MNXM90585  (cytosol_2)

37428. MNXR191128_c2
   H2O + MNXM1107671 → MNXM3630 + MNXM529  (cytosol_2)

37429. MNXR95690_c2
   MNXM3630 → MNXM4026  (cytosol_2)

37430. MNXR101011_c2
   H2O + MNXM4026 → MNXM741173 + MNXM1105732  (cytosol_2)
   Genes: HLX44_RS06845

37431. MNXR95690_c2_r
   MNXM4026 → MNXM3630  (cytosol_2)

37432. MNXR152962_c2_r
   MNXM90585 + MNXM1107672 → H2O + MNXM734073  (cytosol_2)
   Genes: HLX44_RS12015 and HLX44_RS18880 and HLX44_RS09725 and HLX44_RS10170 and HLX44_RS03230

37433. MNXR152962_c2
   H2O + MNXM734073 → MNXM90585 + MNXM1107672  (cytosol_2)
   Genes: HLX44_RS12015 and HLX44_RS18880 and HLX44_RS09725 and HLX44_RS10170 and HLX44_RS03230

37434. MNXR192675_c2_r
   MNXM1107672 + MNXM3060 → H2O + MNXM63489  (cytosol_2)
   Genes: HLX44_RS12015 and HLX44_RS18880 and HLX44_RS09725 and HLX44_RS10170 and HLX44_RS03230

37435. MNXR192675_c2
   H2O + MNXM63489 → MNXM1107672 + MNXM3060  (cytosol_2)
   Genes: HLX44_RS12015 and HLX44_RS18880 and HLX44_RS09725 and HLX44_RS10170 and HLX44_RS03230

37436. MNXR152964_c2_r
   MNXM59271 + MNXM90585 → H2O + MNXM737949  (cytosol_2)
   Genes: HLX44_RS12015 and HLX44_RS18880 and HLX44_RS09725 and HLX44_RS10170 and HLX44_RS03230

37437. MNXR152964_c2
   H2O + MNXM737949 → MNXM59271 + MNXM90585  (cytosol_2)
   Genes: HLX44_RS12015 and HLX44_RS18880 and HLX44_RS09725 and HLX44_RS10170 and HLX44_RS03230

37438. MNXR192670_c2
   H2O + MNXM59271 → MNXM1107671 + MNXM1105731  (cytosol_2)
   Genes: HLX44_RS03005

37439. MNXR152901_c2
   H2O + MNXM739017 → MNXM1105935 + MNXM737948  (cytosol_2)

37440. MNXR152965_c2
   H2O + MNXM737948 → MNXM1105731 + MNXM734072  (cytosol_2)
   Genes: HLX44_RS03005

37441. MNXR95815_c2
   H2O + MNXM4428 → MNXM729302 + MNXM26  (cytosol_2)
   Genes: HLX44_RS02735 or HLX44_RS04320

37442. MNXR137142_c2
   H2O + MNXM8670 → MNXM1 + MNXM114 + MNXM29  (cytosol_2)
   Genes: HLX44_RS19035

37443. MNXR154648_c2
   H2O + MNXM1094047 → MNXM114 + MNXM741173 + MNXM1107769  (cytosol_2)
   Genes: HLX44_RS19035

37444. MNXR154649_c2
   H2O + MNXM1093318 → MNXM29 + MNXM741173 + MNXM1106164  (cytosol_2)
   Genes: HLX44_RS19035

37445. MNXR154650_c2
   H2O + MNXM1093069 → 2 MNXM29 + MNXM37  (cytosol_2)
   Genes: HLX44_RS19035

37446. MNXR154651_c2
   H2O + MNXM1094117 → MNXM29 + MNXM741173 + MNXM737787  (cytosol_2)
   Genes: HLX44_RS19035

37447. MNXR154660_c2
   H2O + MNXM1092541 → MNXM1105732 + MNXM1107769  (cytosol_2)
   Genes: HLX44_RS06845

37448. MNXR154661_c2
   H2O + MNXM1092542 → MNXM1105732 + MNXM1106762  (cytosol_2)
   Genes: HLX44_RS06845

37449. MNXR154662_c2
   H2O + MNXM1092543 → MNXM1105732 + MNXM142  (cytosol_2)
   Genes: HLX44_RS06845

37450. MNXR154663_c2
   H2O + MNXM1092544 → MNXM1105732 + MNXM741553  (cytosol_2)
   Genes: HLX44_RS06845

37451. MNXR154664_c2
   H2O + MNXM1093067 → MNXM29 + MNXM37  (cytosol_2)
   Genes: HLX44_RS06845

37452. MNXR154665_c2
   H2O + MNXM1093068 → MNXM29 + MNXM741173  (cytosol_2)
   Genes: HLX44_RS06845

37453. MNXR154666_c2
   H2O + MNXM1093070 → MNXM29 + MNXM738804  (cytosol_2)
   Genes: HLX44_RS06845

37454. MNXR154667_c2
   H2O + MNXM1093071 → MNXM29 + MNXM737787  (cytosol_2)
   Genes: HLX44_RS06845

37455. MNXR154668_c2
   H2O + MNXM1093180 → MNXM29 + MNXM1107769  (cytosol_2)
   Genes: HLX44_RS06845

37456. MNXR154669_c2
   H2O + MNXM1093181 → 2 MNXM1107769  (cytosol_2)
   Genes: HLX44_RS06845

37457. MNXR152982_c2
   H2O + MNXM739962 → MNXM114 + MNXM29  (cytosol_2)
   Genes: HLX44_RS06845

37458. MNXR151645_c2
   H2O + MNXM733261 → MNXM1 + MNXM1170  (cytosol_2)

37459. MNXR192440_e2
   L-Asparagine + H2O → L-Aspartate + Ammonium  (extracellular space)
   Genes: HLX44_RS04310

37460. MNXR151156_c2
   H2O + MNXM1107797 → MNXM1105858 + MNXM1137670  (cytosol_2)
   Genes: HLX44_RS10885 or HLX44_RS16945

37461. MNXR152136_e2
   H2O + MNXM730508 → D-Glucose + Methanol  (extracellular space)
   Genes: HLX44_RS11525

37462. MNXR96248_e2
   H2O + MNXM10816 → D-Glucose + Methanol  (extracellular space)
   Genes: HLX44_RS11525

37463. MNXR96704_c2
   H2O + MNXM1547 → MNXM1 + MNXM90 + MNXM58  (cytosol_2)

37464. MNXR96948_e2
   4 H+ + 4 Cu+ + O2 → 4 Copper + 2 H2O  (extracellular space)
   Genes: HLX44_RS13505

37465. MNXR190194_c2
   H2O + MNXM726813 → MNXM1105935 + MNXM1105999  (cytosol_2)
   Genes: HLX44_RS19315

37466. MNXR97935_c2
   3 H2O + MNXM730707 → 2 MNXM1 + 3 MNXM729151 + MNXM726712  (cytosol_2)
   Genes: HLX44_RS04740

37467. MNXR153336_c2
   H2O + MNXM729151 → MNXM737787 + MNXM455  (cytosol_2)

37468. MNXR99957_c2
   MNXM1734 → H2O + MNXM1627  (cytosol_2)
   Genes: HLX44_RS10790

37469. MNXR99988_c2
   3 H2O + MNXM146567 → 3 MNXM1105842 + MNXM1108175  (cytosol_2)
   Genes: HLX44_RS07440

37470. MNXR99990_c2
   5 H2O + MNXM146568 → 4 MNXM1105842 + 2 MNXM1108175  (cytosol_2)
   Genes: HLX44_RS07440

37471. MNXR100181_c2
   3 H2O + MNXM146569 → MNXM1137670 + 3 MNXM1105842  (cytosol_2)
   Genes: HLX44_RS07440

37472. MNXR100183_c2
   5 H2O + MNXM146570 → 2 MNXM1137670 + 4 MNXM1105842  (cytosol_2)
   Genes: HLX44_RS07440

37473. MNXR100030_e2
   L-Glutamine + H2O → Ammonium + L-Glutamate  (extracellular space)
   Genes: HLX44_RS04310

37474. MNXR152180_c2
   H2O + MNXM739788 → MNXM29 + MNXM741664  (cytosol_2)
   Genes: HLX44_RS06845

37475. MNXR100410_c2
   H2O + MNXM367 → MNXM1 + MNXM90 + MNXM66  (cytosol_2)
   Genes: HLX44_RS18875 or HLX44_RS19450

37476. MNXR145114_c2
   H2O + MNXM1106082 → MNXM1 + MNXM66 + MNXM218  (cytosol_2)
   Genes: HLX44_RS18875 or HLX44_RS19450

37477. MNXR100446_e2
   2 Reduced glutathione + Hydrogen peroxide → Oxidized glutathione + 2 H2O  (extracellular space)
   Genes: HLX44_RS00840

37478. MNXR100136_e2
   Reduced glutathione + H2O → Cys Gly + L-Glutamate  (extracellular space)

37479. MNXR100955_e2
   3 H2O + MNXM41339 → 3 L-Arabinose  (extracellular space)
   Genes: HLX44_RS14870

37480. MNXR145403_c2
   H2O + MNXM1104432 → MNXM1137670 + MNXM1108175  (cytosol_2)
   Genes: HLX44_RS03075 or HLX44_RS23105

37481. MNXR145403_e2
   Lactose + H2O → D-Galactose + D-Glucose  (extracellular space)

37482. MNXR101098_c2
   H2O + MNXM732732 → 2 MNXM1137670  (cytosol_2)
   Genes: HLX44_RS06020

37483. MNXR101190_c2
   H2O + MNXM3450 → MNXM1 + MNXM402 + MNXM1106891  (cytosol_2)

37484. MNXR101192_c2
   H2O + MNXM3452 → MNXM1 + MNXM1107981 + MNXM1106891  (cytosol_2)

37485. MNXR101194_c2
   H2O + MNXM3453 → MNXM1 + MNXM1107900 + MNXM1106891  (cytosol_2)

37486. MNXR145560_e2
   Two linked disacharide pentapeptide murein units (uncrosslinked, middle of chain) → D-Alanine + Two disacharide linked murein units, pentapeptide crosslinked tetrapeptide (A2pm->D-ala) (middle of chain)  (extracellular space)
   Genes: HLX44_RS10305

37487. MNXR152188_e2
   Two linked disacharide pentapeptide murein units (uncrosslinked, middle of chain) → D-Alanyl-D-alanine + Two disacharide linked murein units, pentapeptide corsslinked tripeptide (A2pm->A2pm) (middle of chain)  (extracellular space)
   Genes: HLX44_RS02385 or HLX44_RS10305

37488. MNXR152190_e2
   Three linked disacharide pentapeptide murein units (uncrosslinked, middle of chain) → 2 D-Alanine + Three disacharide linked murein units (pentapeptide crosslinked tetrapeptide (A2pm->D-ala) tetrapeptide corsslinked tetrapeptide (A2pm->D-ala)) (middle of chain)  (extracellular space)
   Genes: HLX44_RS10305

37489. MNXR145562_e2
   Two linked disacharide pentapeptide murein units (uncrosslinked, middle of chain) + H2O → D-Alanine + Two linked disacharide pentapeptide and tetrapeptide murein units (uncrosslinked, middle of chain)  (extracellular space)
   Genes: HLX44_RS01520 or HLX44_RS14660 or HLX44_RS17775 or HLX44_RS21210

37490. MNXR152206_e2
   Two linked disacharide pentapeptide murein units (uncrosslinked, middle of chain) + H2O → D-Alanyl-D-alanine + Two linked disacharide pentapeptide and tripeptide murein units (uncrosslinked, middle of chain)  (extracellular space)
   Genes: HLX44_RS02385

37491. MNXR145628_c2
   2 H2O + MNXM737241 → 2 MNXM1137670  (cytosol_2)
   Genes: HLX44_RS13430

37492. MNXR145207_c2
   H2O + MNXM726951 → MNXM1107769 + MNXM144  (cytosol_2)
   Genes: HLX44_RS06515 or HLX44_RS18785

37493. MNXR188529_e2
   H2O + MNXM1104823 → Uridine + Phosphate  (extracellular space)
   Genes: HLX44_RS11740

37494. MNXR102543_c2
   H2O + MNXM2074 → MNXM9 + MNXM222  (cytosol_2)
   Genes: HLX44_RS09415 or HLX44_RS11785

37495. MNXR102560_e2
   Phosphatidylglycerophosphate (didodecanoyl, n-C12:0) + H2O → Phosphatidylglycerol (didodecanoyl, n-C12:0) + Phosphate  (extracellular space)

37496. MNXR102561_e2
   Phosphatidylglycerophosphate (ditetradecanoyl, n-C14:0) + H2O → Phosphatidylglycerol (ditetradecanoyl, n-C14:0) + Phosphate  (extracellular space)

37497. MNXR102562_e2
   Phosphatidylglycerophosphate (ditetradec-7-enoyl, n-C14:1) + H2O → Phosphatidylglycerol (ditetradec-7-enoyl, n-C14:1) + Phosphate  (extracellular space)

37498. MNXR145980_e2
   Phosphatidylglycerophosphate (dihexadecanoyl, n-C16:0) + H2O → Phosphatidylglycerol (dihexadecanoyl, n-C16:0) + Phosphate  (extracellular space)

37499. MNXR145982_e2
   Phosphatidylglycerophosphate (dihexadec-9-enoyl, n-C16:1) + H2O → Phosphatidylglycerol (dihexadec-9-enoyl, n-C16:1) + Phosphate  (extracellular space)

37500. MNXR145984_e2
   Phosphatidylglycerophosphate (dioctadecanoyl, n-C18:0) + H2O → Phosphatidylglycerol (dioctadecanoyl, n-C18:0) + Phosphate  (extracellular space)

37501. MNXR102567_e2
   Phosphatidylglycerophosphate (dioctadec-11-enoyl, n-C18:1) + H2O → Phosphatidylglycerol (dioctadec-11-enoyl, n-C18:1) + Phosphate  (extracellular space)

37502. MNXR102974_e2
   Phosphatidylethanolamine (didodecanoyl, n-C12:0) + H2O → H+ + Dodecanoate (n-C12:0) + MNXM34808  (extracellular space)

37503. MNXR102976_e2
   Phosphatidylethanolamine (ditetradec-7-enoyl, n-C14:1) + H2O → H+ + Tetradecenoate (n-C14:1) + MNXM3447  (extracellular space)

37504. MNXR102978_e2
   Phosphatidylethanolamine (dihexadec-9enoyl, n-C16:1) + H2O → H+ + Hexadecenoate (n-C16:1) + 2-Acyl-sn-glycero-3-phosphoethanolamine (n-C16:1)  (extracellular space)

37505. MNXR162427_e2
   MNXM1092967 → MNXM1094076  (extracellular space)

37506. MNXR143330_c2
   H2O + MNXM1108339 → MNXM1105810 + MNXM1103964  (cytosol_2)
   Genes: HLX44_RS11320 or HLX44_RS14185

37507. MNXR143330_e2
   H2O + MNXM1108339 → Melibiose + D-Fructose  (extracellular space)
   Genes: HLX44_RS11320

37508. MNXR190480_c2
   H2O + MNXM3356 → MNXM1855 + MNXM1105858  (cytosol_2)
   Genes: HLX44_RS10885 or HLX44_RS16945

37509. MNXR190172_c2
   H2O + MNXM1106005 → 2 MNXM1105935  (cytosol_2)
   Genes: HLX44_RS17780

37510. MNXR146825_c2
   H2O + MNXM726888 → 2 MNXM1105026  (cytosol_2)
   Genes: HLX44_RS02040 or HLX44_RS04635 or HLX44_RS11395 or HLX44_RS11525

37511. MNXR151542_c2
   H2O + MNXM726888 → 2 MNXM1137670  (cytosol_2)
   Genes: HLX44_RS02040 or HLX44_RS04635 or HLX44_RS11395 or HLX44_RS11525

37512. MNXR189729_c2
   H2O + MNXM2063 → MNXM9 + MNXM1105941  (cytosol_2)
   Genes: HLX44_RS16985

37513. MNXR195409_c2
   H2O + MNXM1137716 → MNXM9 + MNXM1105941  (cytosol_2)
   Genes: HLX44_RS16985

37514. MNXR189644_c2
   H2O + MNXM1517 → MNXM1 + MNXM66 + MNXM1105941  (cytosol_2)
   Genes: HLX44_RS11185 or HLX44_RS12030

37515. MNXR99706_c2
   H2O + MNXM739483 → MNXM1 + MNXM729595 + MNXM737340  (cytosol_2)
   Genes: HLX44_RS04035

37516. MNXR126095_c2
   H2O + MNXM892 → 2 MNXM1 + MNXM9 + MNXM727604  (cytosol_2)

37517. MNXR107063_c2
   H2O + MNXM1819 → MNXM729302 + MNXM331  (cytosol_2)
   Genes: HLX44_RS09370 and HLX44_RS13590 and HLX44_RS17040 or HLX44_RS19365 and HLX44_RS21200

37518. MNXR189045_c2
   H2O + MNXM1106813 → MNXM9 + MNXM1104434  (cytosol_2)
   Genes: HLX44_RS04945

37519. MNXR132724_c2
   H2O + MNXM1104434 → MNXM1137670 + MNXM1108176  (cytosol_2)
   Genes: HLX44_RS03075 or HLX44_RS04945

37520. MNXR189695_c2
   H2O + MNXM1104434 → MNXM1105027 + MNXM1108176  (cytosol_2)
   Genes: HLX44_RS03075 or HLX44_RS04945

37521. MNXR173466_c2
   H2O + MNXM1104434 → MNXM112 + MNXM1105027  (cytosol_2)
   Genes: HLX44_RS03075

37522. MNXR173471_c2
   H2O + MNXM1104434 → MNXM112 + MNXM1105026  (cytosol_2)
   Genes: HLX44_RS03075